Gut microbiome atlas model msp_0176: Fatty acid biosynthesis
Organism: Prevotella sp. P4-65 & P4-76 & P5-60 & P5-119 & P5-125 & CAG:592 (metagenomic species pangenome msp_0176)
48 reactions.
The model file names no subsystems; reactions are grouped by the subsystem or pathway that their identifiers have in BiGG, VMH, KEGG or MetaCyc, so a group may be only a fragment of its pathway.

reaction | equation | compartment | EC | gene rule | PMID
Acetyl-CoA:carbon-dioxide ligase (ADP-forming) | ATP + Acetyl-CoA + H2CO3 <=> ADP + Phosphate + H+ + Malonyl-CoA | cytosol | 6.4.1.2 | - | -
malonyl-ACP:[acyl-carrier-protein] transferase | Malonyl-CoA + ACP <=> CoA + Malonyl-acyl-carrierprotein- | cytosol | 2.3.1.0, 2.3.1.39, 2.3.1.85, 2.3.1.86 | - | -
Octanoyl-[acyl-carrier protein]:malonyl-[acyl-carrier-protein] | H+ + Octanoyl-ACP + Malonyl-acyl-carrierprotein- => CO2 + 3-oxodecanoyl-acp + ACP | cytosol | 2.3.1.41, 2.3.1.85, 2.3.1.86, 2.3.1.179, 2.3.1.180 | - | -
(3R)-3-Hydroxydecanoyl-[acyl-carrier-protein]:NADP+ oxidoreductase | NADPH + H+ + 3-oxodecanoyl-acp => NADP + (R)-3-Hydroxydecanoyl-[acyl-carrier protein] | cytosol | 1.1.1.100, 2.3.1.85, 2.3.1.86 | - | -
(3R)-3-Hydroxybutanoyl-[acyl-carrier-protein] hydro-lyase | (R)-3-Hydroxydecanoyl-[acyl-carrier protein] <=> H2O + (2E)-Decenoyl-[acp] | cytosol | 2.3.1.85, 2.3.1.86, 4.2.1.58, 4.2.1.60, 4.2.1.61 | - | -
Decanoyl-[acyl-carrier protein]:malonyl-CoA | NADH + H+ + (2E)-Decenoyl-[acp] => NAD + Decanoyl-ACP | cytosol | 1.3.1.9, 2.3.1.86 | - | -
Decanoyl-[acyl-carrier protein]:malonyl-[acyl-carrier-protein] | H+ + Decanoyl-ACP + Malonyl-acyl-carrierprotein- => CO2 + 3-oxododecanoyl-acp + ACP | cytosol | 2.3.1.41, 2.3.1.85, 2.3.1.86, 2.3.1.179, 2.3.1.180 | - | -
(3R)-3-Hydroxydodecanoyl-[acyl-carrier-protein]:NADP+ oxidoreductase | NADPH + H+ + 3-oxododecanoyl-acp => NADP + D-3-Hydroxydodecanoyl-[acp] | cytosol | 1.1.1.100, 2.3.1.85, 2.3.1.86 | - | -
(3R)-3-Hydroxybutanoyl-[acyl-carrier-protein] hydro-lyase | D-3-Hydroxydodecanoyl-[acp] <=> H2O + (2E)-Dodecenoyl-[acp] | cytosol | 2.3.1.85, 2.3.1.86, 4.2.1.58, 4.2.1.60, 4.2.1.61 | - | -
Dodecanoyl-[acyl-carrier protein]:malonyl-CoA | NADH + H+ + (2E)-Dodecenoyl-[acp] => NAD + Dodecanoyl-ACP | cytosol | 1.3.1.9, 2.3.1.86 | - | -
dodecanoyl-[acyl-carrier-protein]:malonyl-[acyl-carrier-protein] | H+ + Dodecanoyl-ACP + Malonyl-acyl-carrierprotein- => CO2 + 3-oxotetradecanoyl-acp + ACP | cytosol | 2.3.1.41, 2.3.1.85, 2.3.1.86, 2.3.1.179, 2.3.1.180 | - | -
(3R)-3-Hydroxytetradecanoyl-[acyl-carrier-protein]:NADP+ | NADPH + H+ + 3-oxotetradecanoyl-acp => NADP + HMA | cytosol | 1.1.1.100, 2.3.1.85, 2.3.1.86 | - | -
(3R)-3-Hydroxypalmitoyl-[acyl-carrier-protein] hydro-lyase | HMA <=> H2O + (2E)-Tetradecenoyl-[acp] | cytosol | 2.3.1.85, 2.3.1.86, 4.2.1.61 | - | -
Tetradecanoyl-[acyl-carrier protein]:malonyl-CoA | NADH + H+ + (2E)-Tetradecenoyl-[acp] => NAD + Myristoyl-ACP | cytosol | 1.3.1.9, 2.3.1.86 | - | -
Tetradecanoyl-[acyl-carrier protein]:malonyl-[acyl-carrier-protein] | H+ + Myristoyl-ACP + Malonyl-acyl-carrierprotein- => CO2 + 3-oxohexadecanoyl-acp + ACP | cytosol | 2.3.1.41, 2.3.1.85, 2.3.1.86, 2.3.1.179, 2.3.1.180 | - | -
(3R)-3-Hydroxypalmitoyl-[acyl-carrier-protein]:NADP+ oxidoreductase | NADPH + H+ + 3-oxohexadecanoyl-acp => NADP + R-3-hydroxypalmitoyl-acyl-carrierprotein- | cytosol | 1.1.1.100, 2.3.1.85, 2.3.1.86 | - | -
(3R)-3-Hydroxypalmitoyl-[acyl-carrier-protein] hydro-lyase | R-3-hydroxypalmitoyl-acyl-carrierprotein- <=> H2O + (2E)-Hexadecenoyl-[acp] | cytosol | 2.3.1.85, 2.3.1.86, 4.2.1.61 | - | -
Hexadecanoyl-[acyl-carrier protein]:malonyl-CoA | NADH + H+ + (2E)-Hexadecenoyl-[acp] => NAD + hexadecanoyl-acp | cytosol | 1.3.1.9, 2.3.1.86 | - | -
Oleoyl-[acyl-carrier-protein] hydrolase | H2O + hexadecanoyl-acp => H+ + Palmitate + ACP | cytosol | 2.3.1.85, 3.1.2.14 | - | -
Palmitate:CoA ligase (AMP-forming) | ATP + CoA + H+ + Palmitate => PPi + AMP + Palmitoyl-CoA | cytosol | 6.2.1.3 | - | -
Hexadecanoyl-[acyl-carrier protein:malonyl-CoA | NADPH + H+ + (2E)-Hexadecenoyl-[acp] => NADP + hexadecanoyl-acp | cytosol | 1.3.1.10, 2.3.1.85 | - | -
fatty-acyl-ACP hydrolase | H2O + Myristoyl-ACP => H+ + Myristic acid + ACP | cytosol | 3.1.2.14 | - | -
Tetradecanoyl-[acyl-carrier protein]:malonyl-CoA | NADPH + H+ + (2E)-Tetradecenoyl-[acp] => NADP + Myristoyl-ACP | cytosol | 1.3.1.10, 2.3.1.85 | - | -
Dodecanoyl-[acyl-carrier-protein] hydrolase | H2O + Dodecanoyl-ACP => H+ + ddca + ACP | cytosol | 3.1.2.21, 3.1.2.14 | - | -
Dodecanoyl-[acyl-carrier protein]: malonyl-CoA | NADPH + H+ + (2E)-Dodecenoyl-[acp] => NADP + Dodecanoyl-ACP | cytosol | 1.3.1.10, 2.3.1.85 | - | -
fatty-acyl-ACP hydrolase | H2O + Decanoyl-ACP => H+ + Decanoate + ACP | cytosol | 3.1.2.14, 3.1.2.- | - | -
Decanoyl-[acyl-carrier protein]:malonyl-CoA | NADPH + H+ + (2E)-Decenoyl-[acp] => NADP + Decanoyl-ACP | cytosol | 1.3.1.10, 2.3.1.85 | - | -
butyryl-[acyl-carrier protein]:malonyl-[acyl-carrier-protein] | H+ + Butyryl-ACP + Malonyl-acyl-carrierprotein- => CO2 + 3-Oxohexanoyl-[acp] + ACP | cytosol | 2.3.1.41, 2.3.1.85, 2.3.1.86, 2.3.1.179, 2.3.1.180 | - | -
(3R)-3-Hydroxyhexanoyl-[acyl-carrier-protein]:NADP+ oxidoreductase | NADPH + H+ + 3-Oxohexanoyl-[acp] => NADP + D-3-Hydroxyhexanoyl-[acp] | cytosol | 1.1.1.100, 2.3.1.85, 2.3.1.86 | - | -
(3R)-3-Hydroxybutanoyl-[acyl-carrier-protein] hydro-lyase | D-3-Hydroxyhexanoyl-[acp] <=> H2O + (2E)-Hexenoyl-[acp] | cytosol | 2.3.1.85, 2.3.1.86, 4.2.1.58 | - | -
Hexanoyl-[acyl-carrier protein]:malonyl-CoA | NADH + H+ + (2E)-Hexenoyl-[acp] => NAD + Hexanoyl-ACP | cytosol | 1.3.1.9, 2.3.1.86 | - | -
hexanoyl-[acyl-carrier protein]:malonyl-[acyl-carrier-protein] | H+ + Hexanoyl-ACP + Malonyl-acyl-carrierprotein- => CO2 + 3-oxooctanoyl-acp + ACP | cytosol | 2.3.1.41, 2.3.1.85, 2.3.1.86, 2.3.1.179, 2.3.1.180 | - | -
(3R)-3-Hydroxyoctanoyl-[acyl-carrier-protein]:NADP+ oxidoreductase | NADPH + H+ + 3-oxooctanoyl-acp => NADP + (R)-3-Hydroxyoctanoyl-[acyl-carrier protein] | cytosol | 1.1.1.100, 2.3.1.85, 2.3.1.86 | - | -
(3R)-3-Hydroxybutanoyl-[acyl-carrier-protein] hydro-lyase | (R)-3-Hydroxyoctanoyl-[acyl-carrier protein] <=> H2O + (2E)-Octenoyl-[acp] | cytosol | 2.3.1.85, 2.3.1.86, 4.2.1.58, 4.2.1.59, 4.2.1.61 | - | -
Octanoyl-[acyl-carrier protein]:malonyl-CoA | NADH + H+ + (2E)-Octenoyl-[acp] => NAD + Octanoyl-ACP | cytosol | 1.3.1.9, 2.3.1.86 | - | -
fatty-acyl-ACP hydrolase | H2O + Octanoyl-ACP => H+ + octanoate + ACP | cytosol | 3.1.2.14, 3.1.2.- | - | -
Octanoyl-[acyl-carrier protein]:malonyl-CoA | NADPH + H+ + (2E)-Octenoyl-[acp] => NADP + Octanoyl-ACP | cytosol | 1.3.1.10, 2.3.1.85 | - | -
Hexanoyl-[acyl-carrier protein]:oxoacyl- and enoyl-reducing and | NADPH + H+ + (2E)-Hexenoyl-[acp] => NADP + Hexanoyl-ACP | cytosol | 1.3.1.10, 2.3.1.85 | - | -
Acyl-[acyl-carrier-protein]:malonyl-[acyl-carrier-protein] | H+ + Malonyl-acyl-carrierprotein- + Acetyl-ACP => CO2 + Acetoacetyl-ACP + ACP | cytosol | 2.3.1.41, 2.3.1.85, 2.3.1.86, 2.3.1.179, 2.3.1.180 | - | -
(3R)-3-Hydroxybutanoyl-[acyl-carrier protein]:NADP+ oxidoreductase | NADP + (R)-3-Hydroxybutanoyl-[acyl-carrier protein] <=> NADPH + H+ + Acetoacetyl-ACP | cytosol | 1.1.1.100, 2.3.1.85, 2.3.1.86 | - | -
(3R)-3-Hydroxybutanoyl-[acyl-carrier-protein] hydro-lyase | (R)-3-Hydroxybutanoyl-[acyl-carrier protein] <=> H2O + But-2-enoyl-[acyl-carrier protein] | cytosol | 4.2.1.58 | - | -
Butyryl-[acyl-carrier protein]:malonyl-CoA | NADH + H+ + But-2-enoyl-[acyl-carrier protein] => NAD + Butyryl-ACP | cytosol | 1.3.1.9, 2.3.1.86 | - | -
Butyryl-[acyl-carrier protein]:malonyl-CoA | NADPH + H+ + But-2-enoyl-[acyl-carrier protein] => NADP + Butyryl-ACP | cytosol | 1.3.1.10 | - | -
Oleoyl-[acyl-carrier-protein] hydrolase | H2O + Octadecenoyl-ACP => H+ + Oleate + ACP | cytosol | 3.1.2.14 | - | -
3oxoacyl-acp reductase (c18:0) | NADPH + H+ + 3-Oxostearoyl-[acp] => NADP + 3-Hydroxystearoyl-[acp] | cytosol | 1.1.1.100 | - | -
3hydroxyacyl-acp dehydratase (c18:0) | H2O + (2E)-Octadecenoyl-[acp] => 3-Hydroxystearoyl-[acp] | cytosol | 4.2.1.- | - | -
rxn07579 | NADH + H+ + (2E)-Octadecenoyl-[acp] => NAD + Stearoyl-[acyl-carrier protein] | cytosol | 1.3.1.- | - | -
fatty-acyl-ACP hydrolase | H2O + Octadecanoyl-ACP => H+ + ocdca + ACP | cytosol | 3.1.2.14 | - | -